Cardiolipin Biosynthesis CL(16:1(8Z)/18:2(9Z,12Z)/16:1(8Z)/18:2(9Z,12Z)) (SMP0640160)

Organism: Rattus norvegicus
Category: Metabolite Pathway / Metabolic
Propagated by homology from SMP0209313

Summary:
Cardiolipin (CL) is an important component of the inner mitochondrial membrane where it constitutes about 20% of the total lipid composition. It is essential for the optimal function of numerous enzymes that are involved in mitochondrial energy metabolism (Wikipedia). Cardiolipin biosynthesis occurs mainly in the mitochondria, but there also exists an alternative synthesis route for CDP-diacylglycerol that takes place in the endoplasmic reticulum. This second route may supplement this pathway. All membrane-localized enzymes are coloured dark green in the image. First, dihydroxyacetone phosphate (or glycerone phosphate) from glycolysis is used by the cytosolic enzyme glycerol-3-phosphate dehydrogenase [NAD(+)] to synthesize sn-glycerol 3-phosphate. Second, the mitochondrial outer membrane enzyme glycerol-3-phosphate acyltransferase esterifies an acyl-group to the sn-1 position of sn-glycerol 3-phosphate to form 1-acyl-sn-glycerol 3-phosphate (lysophosphatidic acid or LPA). Third, the enzyme 1-acyl-sn-glycerol-3-phosphate acyltransferase converts LPA into phosphatidic acid (PA or 1,2-diacyl-sn-glycerol 3-phosphate) by esterifying an acyl-group to the sn-2 position of the glycerol backbone. PA is then transferred to the inner mitochondrial membrane to continue cardiolipin synthesis. Fourth, magnesium-dependent phosphatidate cytidylyltransferase catalyzes the conversion of PA into CDP-diacylglycerol. Fifth, CDP-diacylglycerol--glycerol-3-phosphate 3-phosphatidyltransferase synthesizes phosphatidylglycerophosphate (PGP). Sixth, phosphatidylglycerophosphatase and protein-tyrosine phosphatase dephosphorylates PGP to form phosphatidylglycerol (PG). Last, cardiolipin synthase catalyzes the synthesis of cardiolipin by transferring a phosphatidyl group from a second CDP-diacylglycerol to PG. It requires a divalent metal cation cofactor.

References:
PMID 15057822, PMID 22673903